One subsystem of MD3 (SystemsBioinformatics/pub-data), a genome-scale metabolic model of Pseudomonas putida KT2440: 13 reactions and 12 genes.

1. Alanyl aminopeptidase (cys-gly), EC 3.4.11.1, 3.4.11.2, 3.4.11.23, 3.4.13.-, 3.4.13.18
   Cys Gly + H2O => L-Cysteine + Glycine  (cytosol)
   Genes: PP_0842

2. Cysteinyl-tRNA synthetase, EC 6.1.1.15, 6.1.1.16
   ATP + L-Cysteine + TRNA(Cys) => AMP + L-Cysteinyl-tRNA(Cys) + Diphosphate  (cytosol)
   Genes: PP_2905

3. D-cysteine desulfhydrase, EC 4.4.1.15
   D-Cysteine + H2O => Hydrogen sulfide + Ammonium + Pyruvate  (cytosol)
   Genes: PP_2009

4. Cysteine synthase, EC 2.5.1.47, 2.5.1.65
   O-Acetyl-L-serine + Hydrogen sulfide => Acetate + L-Cysteine + H+  (cytosol)
   Genes: PP_1654 or PP_4571

5. L-cysteine sulfinic acid desulfurase, EC 4.1.1.12, 4.4.1.1
   3-Sulfino-L-alanine + 2 H+ => L-Alanine + Sulfur dioxide  (cytosol)
   Genes: PP_1529

6. Phosphoadenylyl-sulfate reductase (thioredoxin), EC 1.8.4.8
   3'-Phosphoadenylyl sulfate + Reduced thioredoxin => 2 H+ + Adenosine 3',5'-bisphosphate + Sulfite + Oxidized thioredoxin  (cytosol)
   Genes: PP_5215

7. 3',5'-bisphosphate nucleotidase, EC 3.1.3.7, 3.1.3.97
   H2O + Adenosine 3',5'-bisphosphate => AMP + Phosphate  (cytosol)
   Genes: PP_0261

8. Phosphoadenylyl-sulfate reductase (glutaredoxin), EC 1.8.4.8
   Glutaredoxin (reduced) + 3'-Phosphoadenylyl sulfate => Glutaredoxin (oxidized) + 2 H+ + Adenosine 3',5'-bisphosphate + Sulfite  (cytosol)
   Genes: PP_5054 or PP_1081

9. Serine O-acetyltransferase, EC 2.3.1.30
   Acetyl-CoA + L-Serine <=> O-Acetyl-L-serine + CoA  (cytosol)
   Genes: PP_0840

10. O-acetyl-L-serine sulfhydrylase, EC 2.5.1.47
   O-Acetyl-L-serine + Thiosulfate => Acetate + S-Sulfo-L-cysteine  (cytosol)
   Genes: PP_1654

11. 3-sulfino-alanine transaminase (irreversible), EC 2.6.1.1
   3-Sulfino-L-alanine + 2-Oxoglutarate + H+ => 3-Sulfinopyruvate + L-Glutamate  (cytosol)
   Genes: PP_4692

12. Cysteine transaminase, EC 2.6.1.1, 2.6.1.3
   L-Glutamate + Mercaptopyruvate => 2-Oxoglutarate + L-Cysteine  (cytosol)
   Genes: PP_4692

13. L-Cysteate:2-oxoglutarate aminotransferase, EC 2.6.1.1
   L-Cysteate + 2-Oxoglutarate <=> 3-Sulfopyruvate + L-Glutamate  (cytosol)
   Genes: PP_4692

Subsystem: Cysteine Metabolism